# Cardiolipin Biosynthesis CL(i-12:0/i-12:0/14:0/i-20:0) (SMP0375858)

Organism: Homo sapiens
Category: Metabolite Pathway / Metabolic

## Summary
Cardiolipin (CL) is an important component of the inner mitochondrial membrane where it constitutes about 20% of the total lipid composition. It is essential for the optimal function of numerous enzymes that are involved in mitochondrial energy metabolism (Wikipedia). Cardiolipin biosynthesis occurs mainly in the mitochondria, but there also exists an alternative synthesis route for CDP-diacylglycerol that takes place in the endoplasmic reticulum. This second route may supplement this pathway. All membrane-localized enzymes are coloured dark green in the image. First, dihydroxyacetone phosphate (or glycerone phosphate) from glycolysis is used by the cytosolic enzyme glycerol-3-phosphate dehydrogenase [NAD(+)] to synthesize sn-glycerol 3-phosphate. Second, the mitochondrial outer membrane enzyme glycerol-3-phosphate acyltransferase esterifies an acyl-group to the sn-1 position of sn-glycerol 3-phosphate to form 1-acyl-sn-glycerol 3-phosphate (lysophosphatidic acid or LPA). Third, the enzyme 1-acyl-sn-glycerol-3-phosphate acyltransferase converts LPA into phosphatidic acid (PA or 1,2-diacyl-sn-glycerol 3-phosphate) by esterifying an acyl-group to the sn-2 position of the glycerol backbone. PA is then transferred to the inner mitochondrial membrane to continue cardiolipin synthesis. Fourth, magnesium-dependent phosphatidate cytidylyltransferase catalyzes the conversion of PA into CDP-diacylglycerol. Fifth, CDP-diacylglycerol--glycerol-3-phosphate 3-phosphatidyltransferase synthesizes phosphatidylglycerophosphate (PGP). Sixth, phosphatidylglycerophosphatase and protein-tyrosine phosphatase dephosphorylates PGP to form phosphatidylglycerol (PG). Last, cardiolipin synthase catalyzes the synthesis of cardiolipin by transferring a phosphatidyl group from a second CDP-diacylglycerol to PG. It requires a divalent metal cation cofactor.

## Reactions among these elements
1. Dihydroxyacetone phosphate + NADH => Glycerol 3-phosphate + NAD; catalysed by Glycerol-3-phosphate dehydrogenase [NAD(+)], cytoplasmic (GPD1)
2. Isododecanoyl-CoA + Glycerol 3-phosphate => Coenzyme A + LysoPA(i-12:0/0:0); catalysed by Glycerol-3-phosphate acyltransferase (GPAM)
3. LysoPA(i-12:0/0:0) + Isododecanoyl-CoA => PA(i-12:0/i-12:0) + Coenzyme A; catalysed by 1-Acyl-sn-glycerol-3-phosphate acyltransferase epsilon (AGPAT5)
4. Cytidine triphosphate + PA(i-12:0/i-12:0) => Pyrophosphate + CDP-DG(i-12:0/i-12:0); catalysed by Phosphatidate cytidylyltransferase 2 (CDS2)
5. CDP-DG(i-12:0/i-12:0) + Glycerol 3-phosphate => PGP(i-12:0/i-12:0) + Cytidine monophosphate; catalysed by CDP-diacylglycerol--glycerol-3-phosphate 3-phosphatidyltransferase, mitochondrial (PGS1)

## Proteins
Glycerol-3-phosphate dehydrogenase [NAD(+)], cytoplasmic (GPD1, P21695); 1-Acyl-sn-glycerol-3-phosphate acyltransferase epsilon (AGPAT5, Q9NUQ2); Phosphatidate cytidylyltransferase 2 (CDS2, O95674); CDP-diacylglycerol--glycerol-3-phosphate 3-phosphatidyltransferase, mitochondrial (PGS1, Q32NB8); Phosphatidylglycerophosphatase and protein-tyrosine phosphatase 1 (PTPMT1, Q8WUK0); Cardiolipin synthase (CRLS1, Q9UJA2); Glycerol-3-phosphate acyltransferase

## Genes in the diagram
GPAM

## Metabolites
CDP-DG(i-12:0/i-12:0); Coenzyme A; Cytidine monophosphate; Cytidine triphosphate; Dihydroxyacetone phosphate; Glycerol 3-phosphate; Hydrogen Ion; Isododecanoyl-CoA; LysoPA(i-12:0/0:0); NAD; NADH; PA(i-12:0/i-12:0); PG(16:0/16:0); PGP(i-12:0/i-12:0); Phosphate; Pyrophosphate; Water

## References
PMID 16678169, PMID 21173190, PMID 22409430, PMID 18238778, PMID 16460752, PMID 24549054, PMID 7772607, PMID 14702039, PMID 17974005